MetaCyc:assimilatory sulfate reduction IV in an organism or community that the file does not name
Subsystem of Model Exported from COBRA Toolbox (emilpaulitz/PCM), a genome-scale metabolic model of an organism or community that the file does not name. It holds 7 reactions and 7 genes.

- Adenosine 5-triphosphate + H+, proton + Sulfate + 7.91904 prot_G00783 → Diphosphate, Pyrophosphate + Adenosine 5-phosphosulfate in the chloroplast. ATP sulfurylase (EC 2.7.7.4), encoded by ATTsu_0_3G32160.
- Adenosine 5-triphosphate + 3 H+, proton + Adenosine 5-phosphosulfate + 0.165483 prot_Q43295 → Adenosine 5-diphosphate + 3'-Phosphoadenylyl sulfate in the chloroplast. ATP:adenylylsulfate 3'-phosphotransferase (EC 2.7.1.25), encoded by At2g14750. Imported from aragem model, gpr from Uniprot
- Adenosine 5-triphosphate + 3 H+, proton + Adenosine 5-phosphosulfate + 0.17765 prot_O49196 → Adenosine 5-diphosphate + 3'-Phosphoadenylyl sulfate in the chloroplast. ATP:adenylylsulfate 3'-phosphotransferase (EC 2.7.1.25), encoded by At4g39940. Imported from aragem model, gpr from Uniprot
- Adenosine 5-triphosphate + 3 H+, proton + Adenosine 5-phosphosulfate + 0.18925 prot_Q84JF0 → Adenosine 5-diphosphate + 3'-Phosphoadenylyl sulfate in the chloroplast. ATP:adenylylsulfate 3'-phosphotransferase (EC 2.7.1.25), encoded by At5g67520. Imported from aragem model, gpr from Uniprot
- Adenosine 5-triphosphate + H+, proton + Sulfate + 5.7425 prot_G01082 → Diphosphate, Pyrophosphate + Adenosine 5-phosphosulfate in the chloroplast. ATP sulfurylase (EC 2.7.7.4), encoded by ATTsu_0_4G21970.
- Adenosine 5-triphosphate + H+, proton + Sulfate + 5.76883 prot_G01464 → Diphosphate, Pyrophosphate + Adenosine 5-phosphosulfate in the chloroplast. ATP sulfurylase (EC 2.7.7.4), encoded by ATTsu_0_5G43160.
- 7 H+, proton + Sulfite + 6 Reduced ferredoxin + 1.84182 prot_G01361 → 3 H2O, water + 6 Oxidized ferredoxin + Hydrosulfide in the chloroplast. SO3 reductase (EC 1.8.7.1), encoded by ATTsu_0_5G13470.